One subsystem of Path2Models BMID000000141669, a genome-scale metabolic model of Geobacillus thermoglucosidasius (strain C56-YS93): 2 reactions and 6 genes.
The model assigns no subsystems; reactions are grouped by the KEGG pathway of their KEGG reaction, so a group may be only a fragment of its pathway. Arrows are two-way because the pipeline did not curate directions.

reaction | equation | compartment | EC | gene rule | PMID
Urea amidohydrolase | 2 H(+) + urea + H2O <-> CO(2) + 2 NH4(+) | intracellular | 3.5.1.5 | Geoth_2305 or Geoth_2306 or Geoth_2307 or MetaCyc_GHH3_2353_MONOMER or MetaCyc_GHH3_2354_MONOMER or MetaCyc_GHH3_2355_MONOMER | -
urea-1-carboxylate amidohydrolase | 3 H(+) + urea-1-carboxylate + H2O <-> 2 CO(2) + 2 NH4(+) | intracellular | 3.5.1.54 | - | -

Subsystem: Atrazine degradation